One subsystem of Path2Models BMID000000142804, a genome-scale metabolic model of Enterococcus sp. 7L76: 12 reactions and 11 genes.
The model assigns no subsystems; reactions are grouped by the KEGG pathway of their KEGG reaction, so a group may be only a fragment of its pathway. Arrows are two-way because the pipeline did not curate directions.

1. Succinate:ubiquinone oxidoreductase, EC 1.3.5.1
   succinate(2-) + Ubiquinone <-> Ubiquinol + fumarate(2-)  (intracellular)
   Genes: ENT_17340

2. pyruvate:thiamin diphosphate acetaldehydetransferase (decarboxylating), EC 1.2.4.1, 2.2.1.6, 4.1.1.1
   H(+) + H(+) + pyruvate + Thiamine diphosphate <-> CO(2) + 2-Hydroxyethyl-ThPP  (intracellular)
   Genes: ENT_07970 or ENT_07980 or ENT_07990 or ENT_10650

3. R03270, EC 1.2.4.1
   H(+) + [Dihydrolipoyllysine-residue acetyltransferase] S-acetyldihydrolipoyllysine + Thiamine diphosphate <-> 2-Hydroxyethyl-ThPP + Enzyme N6-(lipoyl)lysine  (intracellular)
   Genes: ENT_07970 or ENT_07980 or ENT_07990 or ENT_10650

4. enzyme N6-(dihydrolipoyl)lysine:NAD+ oxidoreductase, EC 1.8.1.4
   H(+) + NADH(2-) + Enzyme N6-(lipoyl)lysine <-> dihydrolipoylprotein + NAD(+)  (intracellular)
   Genes: ENT_07990 or ENT_10650 or ENT_10610 or ENT_10640 or ENT_07970 or ENT_07980

5. acetyl-CoA:enzyme N6-(dihydrolipoyl)lysine S-acetyltransferase, EC 2.3.1.12
   dihydrolipoylprotein + acetyl-CoA(4-) <-> CoA + [Dihydrolipoyllysine-residue acetyltransferase] S-acetyldihydrolipoyllysine  (intracellular)
   Genes: ENT_07980 or ENT_07970 or ENT_07990 or ENT_10650

6. succinyl-CoA:enzyme N6-(dihydrolipoyl)lysine S-succinyltransferase, EC 2.3.1.61
   dihydrolipoylprotein + succinyl-CoA(5-) <-> CoA + [Dihydrolipoyllysine-residue succinyltransferase] S-succinyldihydrolipoyllysine  (intracellular)
   Genes: ENT_07990 or ENT_10650

7. R03316, EC 1.2.4.2
   [Dihydrolipoyllysine-residue succinyltransferase] S-succinyldihydrolipoyllysine + Thiamine diphosphate <-> 3-Carboxy-1-hydroxypropyl-ThPP + Enzyme N6-(lipoyl)lysine  (intracellular)
   Genes: ENT_07990 or ENT_10650

8. R00621, EC 1.2.4.2
   2 H(+) + 2-oxoglutarate + Thiamine diphosphate <-> CO(2) + 3-Carboxy-1-hydroxypropyl-ThPP  (intracellular)
   Genes: ENT_07990 or ENT_10650

9. pyruvate:ferredoxin 2-oxidoreductase (CoA-acetylating), EC 1.2.7.-, 1.2.7.1
   H(+) + CO(2) + reduced ferredoxin + acetyl-CoA(4-) <-> CoA + oxidized ferredoxin + pyruvate  (intracellular)
   Genes: ENT_07970 or ENT_07980 or ENT_07990 or ENT_10650 or ENT_14450 or ENT_17360

10. 2-oxoglutarate:ferredoxin oxidoreductase (decarboxylating), EC 1.2.7.3
   2 H(+) + CO(2) + 2 reduced ferredoxin + succinyl-CoA(5-) <-> CoA + 2 oxidized ferredoxin + 2-oxoglutarate  (intracellular)
   Genes: ENT_07990 or ENT_10650

11. acetyl-CoA:oxaloacetate C-acetyltransferase (thioester-hydrolysing), EC 2.3.3.1, 2.3.3.3, 4.1.3.7
   H2O + acetyl-CoA(4-) + oxaloacetate <-> H(+) + CoA + citrate  (intracellular)
   Genes: ENT_00410 or ENT_00420

12. acetyl-CoA:oxaloacetate C-acetyltransferase [(pro-S)-carboxymethyl-forming, ADP-phosphorylating], EC 2.3.3.8, 4.1.3.6
   CoA + citrate + ATP <-> acetyl-CoA(4-) + oxaloacetate + ADP + phosphate  (intracellular)
   Genes: ENT_00410 or ENT_00420

Genes: ENT_07970, ENT_07980, ENT_07990, ENT_10650, ENT_10610, ENT_10640, ENT_14450, ENT_17360, ENT_17340, ENT_00410, ENT_00420

Subsystem: Citrate cycle (TCA cycle)